A KEGG organism pathway
Organism: Cycloclasticus sp. PY97N (Prokaryotes > Bacteria > other Gammaproteobacteria > Cycloclasticus)
Derived from the reference map by orthology, which does not show that the pathway is active here.
Only part of this genome's gene assignments is listed here.

## Reactions
4-Chlorocatechol => 5-Chloro-2-hydroxymuconic semialdehyde. 4-Chlorocatechol + Oxygen <=> 5-Chloro-2-hydroxymuconic semialdehyde (R05406, EC 1.13.11.2). Catalysed by catechol 2,3-dioxygenase: CPC19_10530, CPC19_10535.

Name of this pathway: Chlorocyclohexane and chlorobenzene degradation - Cycloclasticus sp. PY97N
KEGG pathway cyy00361
Class: Metabolism > Xenobiotics biodegradation and metabolism
